One subsystem of AGORA2 Yersinia enterocolitica subsp palearctica 105 5Rr, a genome-scale metabolic model of Yersinia enterocolitica subsp palearctica 105 5Rr, version 2.01: 23 reactions and 28 genes.

reaction | equation | compartment | EC | gene rule | PMID
L-aspartate oxidase | L-aspartate + Water + O2 → Hydrogen peroxide + Ammonium + Oxaloacetate | cytosol | 1.4.3.16 | WP_019083735.1 or YE105_RS16205 | -
L-aspartate oxidase | L-aspartate + Fumarate → proton + Iminoaspartate + Succinate | cytosol | 1.4.3.16 | - | -
quinolinate synthase | Dihydroxyacetone phosphate + Iminoaspartate → 2 Water + hydrogenphosphate + quinolinate(2-) | cytosol | 4.1.99.- | 994476.3.1398.peg | -
Nicotinate-Nucleotide Diphosphorylase (Carboxylating) | 2 proton + 5-Phospho-alpha-D-ribose 1-diphosphate + quinolinate(2-) → Carbon dioxide + Nicotinate D-ribonucleotide + Diphosphate | cytosol | 2.4.2.19 | 994476.3.842.peg | -
Nicotinate-Nucleotide Adenylyltransferase | ATP + proton + Nicotinate D-ribonucleotide → Deamino-NAD+ + Diphosphate | cytosol | 2.7.7.1, 2.7.7.18 | 994476.3.1317.peg | -
NAD synthase (nh3) | ATP + Deamino-NAD+ + Ammonium → AMP + proton + Nicotinamide adenine dinucleotide + Diphosphate | cytosol | 6.3.1.5, 6.3.5.1 | 994476.3.3334.peg | -
NAD Synthase (Glutamine-Hydrolysing) | ATP + Deamino-NAD+ + L-glutamine + Water → AMP + L-glutamate + proton + Nicotinamide adenine dinucleotide + Diphosphate | cytosol | 6.3.5.1 | YE105_RS16075 or WP_013650302.1 | -
Deamino-NAD+ Nucleotidohydrolase | Deamino-NAD+ + Water ⇌ AMP + 2 proton + Nicotinate D-ribonucleotide | cytosol | 3.6.1.9 | WP_013650595.1 | -
Nicotinate-nucleotide dimethylbenzimidazole phosphoribosyltransferase | 5,6-Dimethylbenzimidazole + Nicotinate D-ribonucleotide → N1-(5-Phospho-alpha-D-ribosyl)-5,6-dimethylbenzimidazole + proton + Nicotinate | cytosol | 2.4.2.21 | YE105_RS08305 or WP_013649657.1 | -
NAPRTase | proton + Nicotinate + 5-Phospho-alpha-D-ribose 1-diphosphate → Nicotinate D-ribonucleotide + Diphosphate | cytosol | 2.4.2.11 | YE105_RS13500 or WP_020283044.1 | -
Nicotinate D-Ribonucleotide Phosphohydrolase | Water + Nicotinate D-ribonucleotide → Nicotinate D-ribonucleoside + hydrogenphosphate | cytosol | 3.1.3.-, 3.1.3.5 | YE105_RS06250 | -
nucleotide phosphatase | proton + Nicotinate + alpha-D-Ribose 1-phosphate ⇌ Nicotinate D-ribonucleoside + hydrogenphosphate | cytosol | 2.4.2.1 | YE105_RS03105 or WP_005159070.1 | -
L-aspartate oxidase | L-aspartate + O2 → Hydrogen peroxide + proton + Iminoaspartate | cytosol | 1.4.3.16 | 994476.3.3361.peg | -
Aldehyde:Oxygen Oxidoreductase | 1-methylnicotinamide + Water + O2 → N1-Methyl-4-Pyridone-5-Carboxamide + Hydrogen peroxide + proton | cytosol | 1.2.3.1 | WP_005164659.1 | -
Aldehyde:Oxygen Oxidoreductase | 1-methylnicotinamide + Water + O2 → N1-Methyl-2-Pyridone-5-Carboxamide + Hydrogen peroxide + proton | cytosol | 1.2.3.1 | WP_005164659.1 | -
NAD diphosphatase | Water + Nicotinamide adenine dinucleotide → AMP + 2 proton + NMN | cytosol | 3.6.1.22, 3.6.1.9 | WP_013650595.1 | -
nicotinamide-nucleotide adenylyltransferase | ATP + proton + NMN → Nicotinamide adenine dinucleotide + Diphosphate | cytosol | 2.7.7.1, 2.7.7.18 | YE105_RS03125 or YE105_RS06515 | -
NMN phosphatase | ADP + proton + NMN → ATP + N-Ribosylnicotinamide | cytosol | 3.1.3.2 | YE105_RS03125 or YE105_RS03295 | -
Purine-Nucleoside Phosphorylase | hydrogenphosphate + N-Ribosylnicotinamide ⇌ proton + Nicotinamide + alpha-D-Ribose 1-phosphate | cytosol | 2.4.2.-, 2.4.2.1 | YE105_RS03105 or WP_005159070.1 | -
nicotinamidase | Water + Nicotinamide → Nicotinate + Ammonium | cytosol | 3.5.1.19 | YE105_RS12140 | -
NAD Kinase | ATP + Nicotinamide adenine dinucleotide → ADP + proton + Nicotinamide adenine dinucleotide phosphate | cytosol | 2.7.1.23 | YE105_RS16260 | -
NAD kinase (dTTP) | dTTP + Nicotinamide adenine dinucleotide → dTDP + proton + Nicotinamide adenine dinucleotide phosphate | cytosol | 2.7.1.23 | YE105_RS16260 | -
NAD(P) transhydrogenase (B-specific) | Nicotinamide adenine dinucleotide + Nicotinamide adenine dinucleotide phosphate - reduced ⇌ Nicotinamide adenine dinucleotide - reduced + Nicotinamide adenine dinucleotide phosphate | cytosol | 1.6.1.1 | (WP_005176056.1 or YE105_RS00685) or YE105_RS11110 or (WP_005160918.1 or YE105_RS11115) | -

Subsystem: NAD metabolism